AAA044D11Balanced (celawson87/reverseEcology), a genome-scale metabolic model of an organism or community that the file does not name: subsystems with one or two reactions (part 1 of 2)

Threonine degradation|Glycine Biosynthesis
- L-Threonine ⇌ Acetaldehyde + Glycine in the cytoplasm. L-Threonine acetaldehyde-lyase (EC 4.1.2.5), encoded by kb|g.236171.CDS.575.

Xylose utilization|Ribitol, Xylitol, Arabitol, Mannitol and Sorbitol utilization|Sugar utilization in Thermotogales
- ATP + D-Lyxulose ⇌ D-Xylulose5-phosphate + ADP in the cytoplasm. ATP:D-xylulose 5-phosphotransferase (EC 2.7.1.17), encoded by kb|g.236171.CDS.571.

Sulfate assimilation|Methionine Biosynthesis
- O-Acetyl-L-homoserine + H2S2O3 + trdrd → trdox + Homocysteine + Sulfite + Acetate in the cytoplasm. O-Acetyl-L-homoserine acetate-lyase (adding methanethiol) (EC 2.5.1.49), encoded by kb|g.236171.CDS.552.
- O-Acetyl-L-homoserine + H2S → Homocysteine + Acetate + H+ in the cytoplasm. O-Acetyl-L-homoserine acetate-lyase (adding methanethiol) (EC 2.5.1.49, 4.2.99.8, 4.2.99.10), encoded by kb|g.236171.CDS.552.

Dehydrogenase complexes|Protein degradation
- H+ + H2O + met-L-ala-L ⇌ L-Methionine + L-Alanine in the cytoplasm. aminopeptidase, encoded by kb|g.236171.CDS.279 or kb|g.236171.CDS.8 or kb|g.236171.CDS.621.

polyprenyl synthesis|Nonmevalonate Branch of Isoprenoid Biosynthesis|Isoprenoid Biosynthesis
- 2-phospho-4--cytidine5-diphospho-2-C-methyl-D-erythritol ⇌ 2-C-methyl-D-erythritol2-4-cyclodiphosphate + CMP in the cytoplasm. 2-Phospho-4-(cytidine 5'-diphospho)-2-C-methyl-D-erythritol (EC 4.6.1.12), encoded by kb|g.236171.CDS.54.

Acetyl-CoA fermentation to Butyrate|n-Phenylalkanoic acid degradation|Polyhydroxybutyrate metabolism
- (S)-3-Hydroxybutyryl-CoA ⇌ (R)-3-Hydroxybutanoyl-CoA in the cytoplasm. (S)-3-Hydroxybutanoyl-CoA 3-epimerase (EC 5.1.2.3), encoded by kb|g.236171.CDS.333.

Phosphate metabolism|NAD and NADP cofactor biosynthesis global
- NADP [cytoplasm] + 2 H+ [extracellular] + NADH [cytoplasm] ⇌ 2 H+ [cytoplasm] + NADPH [cytoplasm] + NAD [cytoplasm]. NAD(P) transhydrogenase (EC 1.6.1.1), encoded by kb|g.236171.CDS.1036 and (kb|g.236171.CDS.1034 or kb|g.236171.CDS.1035).
- NADPH + NAD ⇌ NADP + NADH in the cytoplasm. NADPH:NAD+ oxidoreductase (B-specific) (EC 1.6.1.1, 1.6.1.2), encoded by (kb|g.236171.CDS.1034 or kb|g.236171.CDS.1035) or kb|g.236171.CDS.1036.

Glyoxylate bypass
- NAD + L-Malate ⇌ H+ + NADH + Oxaloacetate in the cytoplasm. (S)-malate:NAD+ oxidoreductase (EC 1.1.1.37), encoded by kb|g.236171.CDS.32.

Menaquinone and Phylloquinone Biosynthesis|Siderophore enterobactin biosynthesis and ferric enterbactin transport
- Chorismate ⇌ Isochorismate in the cytoplasm. Chorismate hydroxymutase (EC 5.4.4.2, 5.4.99.6), encoded by kb|g.236171.CDS.181.

Nonmevalonate Branch of Isoprenoid Biosynthesis|Pyridoxin (Vitamin B6) Biosynthesis|Isoprenoid Biosynthesis
- H+ + Glyceraldehyde3-phosphate + Pyruvate → 1-deoxy-D-xylulose5-phosphate + CO2 in the cytoplasm. 1-Deoxy-D-xylulose-5-phosphate pyruvate-lyase (carboxylating) (EC 2.2.1.7), encoded by kb|g.236171.CDS.332.

Dehydrogenase complexes|Glycolysis and Gluconeogenesis, including Archaeal enzymes|Glycolysis and Gluconeogenesis|Entner-Doudoroff Pathway|Serine-glyoxylate cycle
- 2-Phospho-D-glycerate ⇌ H2O + Phosphoenolpyruvate in the cytoplasm. 2-Phospho-D-glycerate hydro-lyase (EC 4.2.1.11), encoded by kb|g.236171.CDS.1000.

Proline Synthesis|A Hypothetical Protein Related to Proline Metabolism|Proline, 4-hydroxyproline uptake and utilization
- NAD + L-Proline ⇌ H+ + NADH + 1-Pyrroline-5-carboxylate in the cytoplasm. L-Proline:NAD+ 5-oxidoreductase (EC 1.5.1.2), encoded by kb|g.236171.CDS.162.
- NADP + L-Proline ⇌ H+ + NADPH + 1-Pyrroline-5-carboxylate in the cytoplasm. L-Proline:NADP+ 5-oxidoreductase (EC 1.5.1.2), encoded by kb|g.236171.CDS.162.

Glycine and Serine Utilization|Serine Biosynthesis|Pyridoxin (Vitamin B6) Biosynthesis
- NAD + 3-Phosphoglycerate ⇌ H+ + NADH + 3-Phosphonooxypyruvate in the cytoplasm. 3-Phospho-D-glycerate:NAD+ 2-oxidoreductase (EC 1.1.1.95), encoded by kb|g.236171.CDS.228 or kb|g.236171.CDS.1058 or kb|g.236171.CDS.451.

High affinity phosphate transporter and control of PHO regulon|P uptake (cyanobacteria)|Phosphate metabolism
- ATP [cytoplasm] + H2O [cytoplasm] + Phosphate [extracellular] ⇌ ADP [cytoplasm] + H+ [cytoplasm] + 2 Phosphate [cytoplasm]. Orthophosphate-ABC transport (EC 3.6.3.27, 3.A.1.7.-, 7.3.2.1), encoded by kb|g.236171.CDS.636 and kb|g.236171.CDS.634 and kb|g.236171.CDS.635 and kb|g.236171.CDS.637.

Quinolinic acid and its derivatives|YgfZ|Cobalt-zinc-cadmium resistance|NAD and NADP cofactor biosynthesis global|NAD regulation
- H+ + 2 H2O + Phosphate + Quinolinate → Iminoaspartate + Glycerone-phosphate in the cytoplasm. quinolinate synthase (EC 2.5.1.72), encoded by kb|g.236171.CDS.1099.

Peptidoglycan Biosynthesis|Type IV pilus|Peptidoglycan Biosynthesis 2
- Peptidoglycan polymer (n-1 subunits) + Undecaprenyl-diphospho-N-acetylmuramoyl--N-acetylglucosamine-L-ala-D-glu-meso-2-6-diaminopimeloyl-D-ala-D-ala ⇌ Bactoprenyl diphosphate + Peptidoglycan polymer (n subunits) in the cytoplasm. Peptidoglycan subunit synthesis, encoded by kb|g.236171.CDS.706.

YgfZ|De Novo Purine Biosynthesis
- ATP + 5'-Phosphoribosylformylglycinamidine ⇌ ADP + H+ + Phosphate + AIR in the cytoplasm. 2-(Formamido)-N1-(5-phosphoribosyl)acetamidine cyclo-ligase (EC 6.3.3.1), encoded by kb|g.236171.CDS.752.
- PPi + L-Glutamate + 5-Phosphoribosylamine → H2O + L-Glutamine + PRPP in the cytoplasm. 5-Phosphoribosylamine:pyrophosphate phosphoribosyltransferase (EC 2.4.2.14), encoded by kb|g.236171.CDS.751.

Alginate metabolism|Mannose Metabolism|Perosamine Synthesis Vibrio
- D-mannose-6-phosphate ⇌ D-Mannose1-phosphate in the cytoplasm. D-Mannose 6-phosphate 1,6-phosphomutase (EC 5.4.2.8), encoded by kb|g.236171.CDS.1121.
- D-Mannose1-phosphate + GDP ⇌ H+ + Phosphate + GDP-mannose in the cytoplasm. GDP:D-mannose-1-phosphate guanylyltransferase (EC 2.7.7.22), encoded by kb|g.236171.CDS.1134.

Cysteine Biosynthesis
- H2S + O-Acetyl-L-serine → Acetate + H+ + L-Cysteine in the cytoplasm. O3-Acetyl-L-serine acetate-lyase (adding hydrogen sulfide) (EC 2.5.1.47, 2.5.1.65, 4.2.99.8), encoded by kb|g.236171.CDS.1026.

Succinate dehydrogenase
- 2 H+ [cytoplasm] + 0.5 O2 [cytoplasm] + Menaquinol 8 [cytoplasm] → H2O [cytoplasm] + 2 H+ [extracellular] + Menaquinone 8 [cytoplasm]. cytochrome oxidase bd (menaquinol-8: 2 protons), encoded by kb|g.236171.CDS.1107 or kb|g.236171.CDS.1108.
- 2.5 H+ [cytoplasm] + 0.5 O2 [cytoplasm] + Ubiquinol-8 [cytoplasm] → H2O [cytoplasm] + 2.5 H+ [extracellular] + Ubiquinone-8 [cytoplasm]. cytochrome oxidase bo3 (ubiquinol-8: 2.5 protons), encoded by unknown genes and kb|g.236171.CDS.1108 and kb|g.236171.CDS.1107 and unknown gene.

Inositol catabolism|Isobutyryl-CoA to Propionyl-CoA Module|Branched chain amino acid degradation regulons|Valine degradation
- CoA + NAD + 3-Oxo-2-methylpropanoate ⇌ NADH + CO2 + Propionyl-CoA in the cytoplasm. 2-Methyl-3-oxopropanoate:NAD+ oxidoreductase (CoA-propanoylating) (EC 1.2.1.27), encoded by kb|g.236171.CDS.1125.

Glutamine, Glutamate, Aspartate and Asparagine Biosynthesis
- ATP + NH3 + L-Glutamate → ADP + H+ + Phosphate + L-Glutamine in the cytoplasm. L-Glutamate:ammonia ligase (ADP-forming) (EC 6.3.1.2), encoded by kb|g.236171.CDS.916 or kb|g.236171.CDS.366.

Calvin-Benson cycle|Pentose phosphate pathway
- Glyceraldehyde3-phosphate + Sedoheptulose7-phosphate ⇌ D-Xylulose5-phosphate + ribose-5-phosphate in the cytoplasm. Sedoheptulose-7-phosphate:D-glyceraldehyde-3-phosphate (EC 2.2.1.1), encoded by kb|g.236171.CDS.400.
- Glyceraldehyde3-phosphate + D-fructose-6-phosphate ⇌ D-Xylulose5-phosphate + D-Erythrose4-phosphate in the cytoplasm. D-Fructose 6-phosphate:D-glyceraldehyde-3-phosphate glycolaldehyde (EC 2.2.1.1), encoded by kb|g.236171.CDS.400.

Peptidoglycan Biosynthesis|Poly-gamma-glutamate biosynthesis|Peptidoglycan Biosynthesis 2|Glutamine, Glutamate, Aspartate and Asparagine Biosynthesis
- L-Glutamate ⇌ D-Glutamate in the cytoplasm. L-Glutamate racemase (EC 5.1.1.3), encoded by kb|g.236171.CDS.1025.

Common Pathway For Synthesis of Aromatic Compounds (DAHP synthase to chorismate)|Chorismate Synthesis
- H2O + Phosphoenolpyruvate + D-Erythrose4-phosphate → H+ + Phosphate + DAHP in the cytoplasm. Phosphoenolpyruvate:D-erythrose-4-phosphate (EC 2.5.1.54, 4.1.2.15), encoded by unknown genes and kb|g.236171.CDS.573.

Purine conversions|Menaquinone Biosynthesis via Futalosine
- H+ + H2O + Deoxyadenosine → NH3 + Deoxyinosine in the cytoplasm. Deoxyadenosine aminohydrolase (EC 3.5.4.4), encoded by kb|g.236171.CDS.1120.
- H+ + H2O + Adenosine → NH3 + Inosine in the cytoplasm. Adenosine aminohydrolase (EC 3.5.4.4), encoded by kb|g.236171.CDS.1120.

Glycine and Serine Utilization|Glycine cleavage system|Photorespiration (oxidative C2 cycle)
- NAD + Dihydrolipolprotein ⇌ H+ + NADH + Lipoylprotein in the cytoplasm. dihydrolipoylprotein:NAD+ oxidoreductase (EC 1.8.1.4), encoded by (kb|g.236171.CDS.102 and kb|g.236171.CDS.851 and kb|g.236171.CDS.852) or (kb|g.236171.CDS.102 and kb|g.236171.CDS.97).
- Glycine + H+ + Lipoylprotein → CO2 + S-Aminomethyldihydrolipoylprotein in the cytoplasm. glycine:lipoylprotein oxidoreductase (decarboxylating and (EC 1.4.4.2), encoded by kb|g.236171.CDS.851 or kb|g.236171.CDS.97 or kb|g.236171.CDS.852.

YgfZ|Histidine Biosynthesis|Zinc regulated enzymes
- H2O + Phosphoribosyl-ATP → PPi + Phosphoribosyl-AMP in the cytoplasm. Phosphoribosyl-ATP pyrophosphohydrolase (EC 3.6.1.31), encoded by (kb|g.236171.CDS.1146 or kb|g.236171.CDS.437) and kb|g.236171.CDS.1146.
- H2O + Phosphoribosyl-AMP ⇌ phosphoribosylformiminoaicar-phosphate in the cytoplasm. 1-(5-phospho-D-ribosyl)-AMP 1,6-hydrolase (EC 3.5.4.19), encoded by (kb|g.236171.CDS.1146 or kb|g.236171.CDS.437) and kb|g.236171.CDS.1146.

Alanine biosynthesis|YgfZ|tRNA modification Bacteria|mcm5s2U biosynthesis in tRNA|Flavohaemoglobin|mnm5U34 biosynthesis bacteria|Fe-cluster assembly|tRNA modification yeast cytoplasmic|tRNA modification Archaea
- ATP + 1-deoxy-D-xylulose5-phosphate + L-Cysteine + L-Tyrosine → H2O + L-Alanine + CO2 + PPi + 4-Hydroxy-benzylalcohol + AMP + 4-Methyl-5--2-phosphoethyl-thiazole in the cytoplasm. thiazole phosphate synthesis, encoded by unknown genes and (kb|g.236171.CDS.830 or kb|g.236171.CDS.653) and unknown genes.

Histidine Biosynthesis|Tryptophan synthesis
- phosphoribosylformiminoaicar-phosphate ⇌ phosphoribulosylformimino-AICAR-phosphate in the cytoplasm. N-(5'-Phospho-D-ribosylformimino)-5-amino-1- (EC 5.3.1.16), encoded by kb|g.236171.CDS.1148.

Folate Biosynthesis|Folate Biosynthesis (Phoenix Copy)|pyrimidine conversions
- ATP + Deoxyuridine ⇌ ADP + dUMP in the cytoplasm. ATP:deoxyuridine 5'-phosphotransferase (EC 2.7.1.21), encoded by kb|g.236171.CDS.1123.
- ATP + Thymidine ⇌ ADP + dTMP in the cytoplasm. ATP:thymidine 5'-phosphotransferase (EC 2.7.1.21), encoded by kb|g.236171.CDS.1123.

Arginine Biosynthesis extended
- 2-Oxoglutarate + N-Acetylornithine ⇌ L-Glutamate + 2-Acetamido-5-oxopentanoate in the cytoplasm. N2-Acetyl-L-ornithine:2-oxoglutarate aminotransferase (EC 2.6.1.11), encoded by kb|g.236171.CDS.1089.

Hyperosmotic potassium uptake|Potassium homeostasis
- H+ [extracellular] + K+ [cytoplasm] ⇌ H+ [cytoplasm] + K+ [extracellular]. potassium transport out via proton antiport (EC 2.A.37.-.-), encoded by kb|g.236171.CDS.328 or kb|g.236171.CDS.329.

YgfZ|NAD and NADP cofactor biosynthesis global|NAD regulation
- H2O + L-Aspartate + O2 → Oxaloacetate + NH3 + H2O2 in the cytoplasm. L-Aspartic acid:oxygen oxidoreductase (deaminating) (EC 1.4.3.2, 1.4.3.16), encoded by kb|g.236171.CDS.148.
- L-Aspartate + O2 → H+ + Iminoaspartate + H2O2 in the cytoplasm. L-aspartate oxidase (EC 1.4.3.16), encoded by kb|g.236171.CDS.148.

Glycolysis and Gluconeogenesis, including Archaeal enzymes|Hexitol degradation|N-Acetyl-Galactosamine and Galactosamine Utilization|Glycolysis and Gluconeogenesis|D-Tagatose and Galactitol Utilization
- ATP + D-fructose-6-phosphate ⇌ ADP + D-fructose-1,6-bisphosphate in the cytoplasm. ATP:D-fructose-6-phosphate 1-phosphotransferase (EC 2.7.1.11), encoded by kb|g.236171.CDS.572.
- ATP + Sedoheptulose7-phosphate ⇌ ADP + Sedoheptulose 1,7-bisphosphate in the cytoplasm. ATP:Sedoheptulose 7-phosphate 1-phosphotransferase (EC 2.7.1.11), encoded by kb|g.236171.CDS.572.

Chorismate Synthesis|Phenylalanine and Tyrosine Branches from Chorismate
- NAD + Pretyrosine → NADH + CO2 + L-Tyrosine in the cytoplasm. L-arogenate:NAD+ oxidoreductase (EC 1.3.1.43, 1.3.1.79), encoded by kb|g.236171.CDS.105.
- NADP + Pretyrosine → NADPH + CO2 + L-Tyrosine in the cytoplasm. L-arogenate:NAD+ oxidoreductase (EC 1.3.1.43, 1.3.1.78, 1.3.1.79), encoded by kb|g.236171.CDS.105.

D-Tagatose and Galactitol Utilization
- NAD + Galactitol 1-phosphate ⇌ H+ + NADH + D-Tagatose 6-phosphate in the cytoplasm. Galactitol-1-phosphate:NAD oxidoreductase (EC 1.1.1.251), encoded by kb|g.236171.CDS.979.

YgfZ|Methionine Biosynthesis|5-FCL-like protein|Acetyl-CoA pathway of CO2 fixation|One-carbon metabolism by tetrahydropterines|Serine-glyoxylate cycle
- NADP + 5-Methyltetrahydrofolate ⇌ H+ + NADPH + 5-10-Methylenetetrahydrofolate in the cytoplasm. 5-methyltetrahydrofolate:NADP+ oxidoreductase (EC 1.5.1.20, 1.7.99.5), encoded by kb|g.236171.CDS.584.
- NAD + 5-Methyltetrahydrofolate ⇌ H+ + NADH + 5-10-Methylenetetrahydrofolate in the cytoplasm. 5-methyltetrahydrofolate:NAD+ oxidoreductase (EC 1.5.1.20), encoded by kb|g.236171.CDS.584.

Branched-Chain Amino Acid Biosynthesis
- 2,3-Dihydroxy-isovalerate → H2O + 3-Methyl-2-oxobutanoate in the cytoplasm. 2,3-Dihydroxy-3-methylbutanoate hydro-lyase (EC 4.2.1.9), encoded by kb|g.236171.CDS.1062 or kb|g.236171.CDS.990 or kb|g.236171.CDS.1001.
- 2,3-Dihydroxy-3-methylvalerate → H2O + 3MOP in the cytoplasm. (R)-2,3-Dihydroxy-3-methylpentanoate hydro-lyase (EC 4.2.1.9), encoded by kb|g.236171.CDS.1062 or kb|g.236171.CDS.990 or kb|g.236171.CDS.1001.

Threonine and Homoserine Biosynthesis
- H2O + O-Phospho-L-homoserine → L-Threonine + H+ + Phosphate in the cytoplasm. O-Phospho-L-homoserine phospho-lyase (adding water) (EC 4.2.3.1, 4.2.99.2), encoded by kb|g.236171.CDS.1013.
- H2O + 4-(Phosphonooxy)-threonine → H+ + Phosphate + 4-Hydroxy-L-threonine in the cytoplasm. O-Phospho-4-hydroxy-L-threonine phospho-lyase (adding water) (EC 4.2.3.1), encoded by kb|g.236171.CDS.1013.

dTDP-rhamnose synthesis|Rhamnose containing glycans|linker unit-arabinogalactan synthesis
- dTDPglucose → H2O + dTDP-4-oxo-6-deoxy-D-glucose in the cytoplasm. dTDPglucose 4,6-hydro-lyase (EC 4.2.1.46), encoded by kb|g.236171.CDS.774.

UDP-N-acetylmuramate from Fructose-6-phosphate Biosynthesis|Formaldehyde assimilation: Ribulose monophosphate pathway|Sialic Acid Metabolism
- D-fructose-6-phosphate + L-Glutamine ⇌ L-Glutamate + D-Glucosamine phosphate in the cytoplasm. L-Glutamine:D-fructose-6-phosphate aminotransferase (hexose (EC 2.6.1.16), encoded by kb|g.236171.CDS.291.

Threonine and Homoserine Biosynthesis|Phenylalanine synthesis|Proline, 4-hydroxyproline uptake and utilization|Aminotransferases:Aromatic Pathway and More, A work in progress|Glutamine, Glutamate, Aspartate and Asparagine Biosynthesis
- L-Aspartate + 2-Oxoglutarate ⇌ Oxaloacetate + L-Glutamate in the cytoplasm. L-Aspartate:2-oxoglutarate aminotransferase (EC 2.6.1.1), encoded by kb|g.236171.CDS.240.
- 2-Oxoglutarate + 4-Hydroxy-L-glutamate ⇌ L-Glutamate + 4-Hydroxy-2-oxoglutarate in the cytoplasm. 4-Hydroxy-L-glutamate:2-oxoglutarate aminotransferase (EC 2.6.1.23, 2.6.1.1), encoded by kb|g.236171.CDS.240.

Lactose and Galactose Uptake and Utilization
- ATP + Galactose ⇌ ADP + D-Galactose 1-phosphate in the cytoplasm. ATP:D-galactose 1-phosphotransferase (EC 2.7.1.6), encoded by kb|g.236171.CDS.905.
- UTP + D-Galactose 1-phosphate ⇌ PPi + UDP-galactose in the cytoplasm. UTP:alpha-D-hexose-1-phosphate uridylyltransferase (EC 2.7.7.10), encoded by kb|g.236171.CDS.903.

Peptidoglycan Biosynthesis|UDP-N-acetylmuramate from Fructose-6-phosphate Biosynthesis|Peptidoglycan Biosynthesis 2
- Phosphoenolpyruvate + UDP-N-acetylglucosamine ⇌ H+ + Phosphate + UDP-N-acetylglucosamine enolpyruvate in the cytoplasm. Phosphoenolpyruvate:UDP-N-acetyl-D-glucosamine (EC 2.5.1.7), encoded by kb|g.236171.CDS.501.
- NADP + UDP-MurNAc ⇌ H+ + NADPH + UDP-N-acetylglucosamine enolpyruvate in the cytoplasm. UDP-N-acetylmuramate:NADP+ oxidoreductase (EC 1.1.1.158), encoded by kb|g.236171.CDS.239.

Alanine biosynthesis|Pyruvate Alanine Serine Interconversions
- L-Alanine ⇌ D-Alanine in the cytoplasm. L-Alanine racemase (EC 5.1.1.1), encoded by kb|g.236171.CDS.294.

Teichoic and lipoteichoic acids biosynthesis
- H2O + Bactoprenyl diphosphate → H+ + Phosphate + Undecaprenylphosphate in the cytoplasm. Undecaprenyl-diphosphate phosphohydrolase (EC 3.6.1.27), encoded by kb|g.236171.CDS.538.

Protein Acetylation and Deacetylation in Bacteria|Methylcitrate cycle|Propionate-CoA to Succinate Module
- ATP + CoA + Propionate ⇌ ADP + Phosphate + Propionyl-CoA in the cytoplasm. Propanoate:CoA ligase (ADP-forming) (EC 6.2.1.13), encoded by unknown gene and kb|g.236171.CDS.740.

Folate Biosynthesis|Folate Biosynthesis (Phoenix Copy)|Pentose phosphate pathway
- Glyceraldehyde3-phosphate + Sedoheptulose7-phosphate ⇌ D-fructose-6-phosphate + D-Erythrose4-phosphate in the cytoplasm. Sedoheptulose-7-phosphate:D-glyceraldehyde-3-phosphate (EC 2.2.1.2), encoded by kb|g.236171.CDS.525.

riboflavin to FAD|Riboflavin, FMN and FAD metabolism
- ATP + Riboflavin ⇌ ADP + FMN in the cytoplasm. ATP:riboflavin 5'-phosphotransferase (EC 2.7.1.26), encoded by kb|g.236171.CDS.461 and kb|g.236171.CDS.461.
- ATP + FMN → PPi + FAD in the cytoplasm. ATP:FMN adenylyltransferase (EC 2.7.7.2), encoded by kb|g.236171.CDS.461 and kb|g.236171.CDS.461.

Calvin-Benson cycle|2-phosphoglycolate salvage|Pentose phosphate pathway
- D-Ribulose5-phosphate ⇌ D-Xylulose5-phosphate in the cytoplasm. D-Ribulose-5-phosphate 3-epimerase (EC 5.1.3.1), encoded by kb|g.236171.CDS.436.

Folate Biosynthesis|Folate Biosynthesis (Phoenix Copy)|YgfZ
- 6-hydroxymethyl dihydropterin + ABEE ⇌ H2O + Dihydropteroate in the cytoplasm. 2-Amino-4-hydroxy-6-hydroxymethyl-7,8-dihydropteridine:4- (EC 2.5.1.15), encoded by kb|g.236171.CDS.144.
- ABEE + 2-Amino-4-hydroxy-6-hydroxymethyl-7-8-dihydropteridinediphosphate → PPi + Dihydropteroate in the cytoplasm. 2-Amino-4-hydroxy-6-hydroxymethyl-7,8-dihydropteridine- (EC 2.5.1.15), encoded by kb|g.236171.CDS.144.

Polyprenyl Diphosphate Biosynthesis|Isoprenoid Biosynthesis
- Isopentenyldiphosphate + Farnesyldiphosphate → PPi + trans,trans,cis-Geranylgeranyl diphosphate in the cytoplasm. Farnesyl diphosphate:Isopentenyl diphosphate farnesyl transferase (EC 2.5.1.-), encoded by kb|g.236171.CDS.913.
- 7 Isopentenyldiphosphate + trans,trans,cis-Geranylgeranyl diphosphate → 7 PPi + Bactoprenyl diphosphate in the cytoplasm. di-trans,poly-cis-Decaprenyl-diphosphate:isopentenyl-diphosphate (EC 2.5.1.31), encoded by kb|g.236171.CDS.913.

Biogenesis of c-type cytochromes|YgfZ|TCA Cycle|Glyoxylate bypass|Homogentisate pathway of aromatic compound degradation|Glyoxylate Synthesis|Propionate-CoA to Succinate Module|Serine-glyoxylate cycle
- Isocitrate ⇌ H2O + cis-Aconitate in the cytoplasm. isocitrate hydro-lyase (EC 4.2.1.3), encoded by unknown gene and kb|g.236171.CDS.331.

Folate Biosynthesis|Folate Biosynthesis (Phoenix Copy)|Nucleoside triphosphate pyrophosphohydrolase MazG
- H2O + dUTP → PPi + dUMP in the cytoplasm. dUTP nucleotidohydrolase (EC 3.6.1.19, 3.6.1.23), encoded by kb|g.236171.CDS.326.

Terminal cytochrome C oxidases|Terminal cytochrome C oxidases copy
- 6 H+ [cytoplasm] + 0.5 O2 [cytoplasm] + 2 Cytochrome c2+ [cytoplasm] ⇌ H2O [cytoplasm] + 4 H+ [extracellular] + 2 Cytochrome c3+ [cytoplasm]. cytochrome-c oxidase (H+/e- = 2) (EC 1.9.3.1, 1.9.3.1), encoded by unknown gene and kb|g.236171.CDS.1110 and (kb|g.236171.CDS.126 or kb|g.236171.CDS.1105) and kb|g.236171.CDS.1104.
- 4 H+ + O2 + 4 Cytochrome c2+ ⇌ 2 H2O + 4 Cytochrome c3+ in the cytoplasm. Ferrocytochrome-c:oxygen oxidoreductase (EC 1.9.3.1), encoded by kb|g.236171.CDS.1104 or (kb|g.236171.CDS.126 or kb|g.236171.CDS.1105) or kb|g.236171.CDS.1110.

Glutamine, Glutamate, Aspartate and Asparagine Biosynthesis|Ammonia assimilation
- NADP + 2 L-Glutamate ⇌ H+ + NADPH + L-Glutamine + 2-Oxoglutarate in the cytoplasm. L-Glutamate:NADP+ oxidoreductase (transaminating) (EC 1.4.1.13), encoded by kb|g.236171.CDS.1139 and kb|g.236171.CDS.1140.

N-linked Glycosylation in Bacteria|Lactose and Galactose Uptake and Utilization|Lacto-N-Biose I and Galacto-N-Biose Metabolic Pathway|Rhamnose containing glycans|linker unit-arabinogalactan synthesis
- UDP-N-acetylglucosamine ⇌ UDP-N-acetyl-D-galactosamine in the cytoplasm. UDP-N-acetyl-D-glucosamine 4-epimerase (EC 5.1.3.7), encoded by kb|g.236171.CDS.904 or kb|g.236171.CDS.764.
- UDP-glucose ⇌ UDP-galactose in the cytoplasm. UDPglucose 4-epimerase (EC 5.1.3.2), encoded by kb|g.236171.CDS.904 or kb|g.236171.CDS.764.

Murein hydrolase regulation and cell death|tRNA modification Bacteria|pyrimidine conversions
- H+ + H2O + Cytidine → NH3 + Uridine in the cytoplasm. Cytidine aminohydrolase (EC 3.5.4.5), encoded by kb|g.236171.CDS.1118.
- H+ + H2O + Deoxycytidine → NH3 + Deoxyuridine in the cytoplasm. Deoxycytidine aminohydrolase (EC 3.5.4.14, 3.5.4.5), encoded by kb|g.236171.CDS.1118.

Deoxyribose and Deoxynucleoside Catabolism|D-ribose utilization
- ATP + D-Ribose ⇌ ADP + ribose-5-phosphate in the cytoplasm. ATP:D-ribose 5-phosphotransferase (EC 2.7.1.15), encoded by kb|g.236171.CDS.1004.
- ADP + deoxyribose-5-phosphate ⇌ ATP + Thyminose in the cytoplasm. Deoxyribokinase (EC 2.7.1.15), encoded by kb|g.236171.CDS.1004.

Glycerolipid and Glycerophospholipid Metabolism in Bacteria|Glutaredoxins|Glycerol and Glycerol-3-phosphate Uptake and Utilization
- NADP + Glycerol-3-phosphate ⇌ H+ + NADPH + Glycerone-phosphate in the cytoplasm. sn-Glycerol-3-phosphate:NADP+ 2-oxidoreductase (EC 1.1.1.261, 1.1.1.94), encoded by kb|g.236171.CDS.799.
- NAD + Glycerol-3-phosphate ⇌ H+ + NADH + Glycerone-phosphate in the cytoplasm. sn-Glycerol-3-phosphate:NAD+ 2-oxidoreductase (EC 1.1.1.8, 1.1.1.94, 1.1.1.261), encoded by kb|g.236171.CDS.799.

Dehydrogenase complexes|Lipoic acid metabolism|Leucine Degradation and HMG-CoA Metabolism|Isoleucine degradation|Branched chain amino acid degradation regulons|Valine degradation
- Isovaleryl-CoA + Dihydrolipoamide ⇌ CoA + S-(3-Methylbutanoyl)-dihydrolipoamide-E in the cytoplasm. 3-methylbutanoyl-CoA:enzyme N6-(dihydrolipoyl)lysine (EC 2.3.1.168), encoded by kb|g.236171.CDS.375.

Fermentations: Lactate|Acetone Butanol Ethanol Synthesis|Glycerolipid and Glycerophospholipid Metabolism in Bacteria|Fermentations: Mixed acid
- NAD + Glycerol ⇌ H+ + NADH + D-Glyceraldehyde in the cytoplasm. Glycerol:NAD+ oxidoreductase (EC 1.1.1.1, 1.1.1.2, 1.1.1.21, 1.1.1.72), encoded by kb|g.236171.CDS.444.
- NAD + Ethanol ⇌ Acetaldehyde + H+ + NADH in the cytoplasm. Ethanol:NAD+ oxidoreductase (EC 1.1.1.1, 1.1.1.71), encoded by kb|g.236171.CDS.444.